Microbial metabolism in diverse environments - Thermococcus nautili
KEGG pathway tnu01120
Organism: Thermococcus nautili (Prokaryotes > Archaea > Methanobacteriota > Thermococcus)
Derived from the reference map by orthology, which does not show that the pathway is active here.
Class: Pathway map

[Pentose phosphate pathway, archaea, fructose-6P => ribose-5P (module M00580, complete in this genome)]
(1) D-Fructose 6-phosphate <=> D-arabino-Hex-3-ulose 6-phosphate. D-arabino-Hex-3-ulose 6-phosphate <=> D-Fructose 6-phosphate (R05339, EC 5.3.1.27). Catalysed by 3-hexulose-6-phosphate synthase / 6-phospho-3-hexuloisomerase: BD01_0222.
(2) D-arabino-Hex-3-ulose 6-phosphate <=> D-Ribulose 5-phosphate. D-Ribulose 5-phosphate + Formaldehyde <=> D-arabino-Hex-3-ulose 6-phosphate (R05338, EC 4.1.2.43). Catalysed by 3-hexulose-6-phosphate synthase / 6-phospho-3-hexuloisomerase: BD01_0222.
(3) D-Ribulose 5-phosphate <=> D-Ribose 5-phosphate. D-Ribose 5-phosphate <=> D-Ribulose 5-phosphate (R01056, EC 5.3.1.6). Catalysed by ribose 5-phosphate isomerase A: BD01_2268.

[Further reactions]
* (S)-Methylmalonyl-CoA <=> (R)-Methylmalonyl-CoA. (R)-Methylmalonyl-CoA <=> (S)-Methylmalonyl-CoA (R02765, EC 5.1.99.1). Catalysed by methylmalonyl-CoA/ethylmalonyl-CoA epimerase: BD01_0914.
* (R)-Methylmalonyl-CoA <=> Succinyl-CoA (R00833, EC 5.4.99.2). Catalysed by methylmalonyl-CoA mutase, N-terminal domain: BD01_1072; methylmalonyl-CoA mutase, C-terminal domain: BD01_0912.
* Fumarate <=> (S)-Malate. (S)-Malate <=> Fumarate + H2O (R01082, EC 4.2.1.2). Catalysed by fumarate hydratase subunit alpha: BD01_1924; fumarate hydratase subunit beta: BD01_1923.
* Acetoacetyl-CoA <=> Acetyl-CoA. 2 Acetyl-CoA <=> CoA + Acetoacetyl-CoA (R00238, EC 2.3.1.9). Catalysed by acetyl-CoA C-acetyltransferase: BD01_1729.
* Acetyl-CoA <=> Pyruvate. 2 Reduced ferredoxin + Acetyl-CoA + CO2 + 2 H+ <=> 2 Oxidized ferredoxin + Pyruvate + CoA (R01196, EC 1.2.7.1, 1.2.7.11). Catalysed by pyruvate ferredoxin oxidoreductase alpha subunit: BD01_1946; pyruvate ferredoxin oxidoreductase beta subunit: BD01_1947; pyruvate ferredoxin oxidoreductase delta subunit: BD01_1945; 2-oxoglutarate/2-oxoacid ferredoxin oxidoreductase subunit alpha: BD01_0793, BD01_0798; 2-oxoglutarate/2-oxoacid ferredoxin oxidoreductase subunit beta: BD01_0794, BD01_0799; 2-oxoisovalerate/pyruvate ferredoxin oxidoreductase gamma subunit: BD01_1941.
* Pyruvate <=> Phosphoenolpyruvate. ATP + Pyruvate + H2O <=> AMP + Phosphoenolpyruvate + Orthophosphate (R00199, EC 2.7.9.2). Catalysed by pyruvate, water dikinase: BD01_0090.
* Pyruvate <=> Oxaloacetate. ATP + Pyruvate + HCO3- <=> ADP + Orthophosphate + Oxaloacetate (R00344, EC 6.4.1.1). Catalysed by pyruvate carboxylase subunit B: BD01_0841.
* Succinyl-CoA <=> 2-Oxoglutarate. 2 Reduced ferredoxin + Succinyl-CoA + CO2 + 2 H+ <=> 2 Oxidized ferredoxin + 2-Oxoglutarate + CoA (R01197, EC 1.2.7.11, 1.2.7.3). Catalysed by 2-oxoglutarate/2-oxoacid ferredoxin oxidoreductase subunit alpha: BD01_0793, BD01_0798; 2-oxoglutarate/2-oxoacid ferredoxin oxidoreductase subunit beta: BD01_0794, BD01_0799; 2-oxoglutarate ferredoxin oxidoreductase subunit delta: BD01_0792; 2-oxoglutarate ferredoxin oxidoreductase subunit gamma: BD01_0797, BD01_0800.
* (2S)-Ethylmalonyl-CoA <=> (2R)-Ethylmalonyl-CoA (R09979, EC 5.1.99.1). Catalysed by methylmalonyl-CoA/ethylmalonyl-CoA epimerase: BD01_0914.
* 2-Oxoglutarate <=> L-Glutamate. L-Glutamate + NADP+ + H2O <=> 2-Oxoglutarate + Ammonia + NADPH + H+ (R00248, EC 1.4.1.13, 1.4.1.3). Catalysed by glutamate dehydrogenase (NAD(P)+): BD01_2263; glutamate synthase (NADPH) small chain: BD01_0652, BD01_1683, BD01_1895, BD01_1980.
* CO2 + D-Ribulose 1,5-bisphosphate <=> 3-Phospho-D-glycerate. D-Ribulose 1,5-bisphosphate + CO2 + H2O <=> 2 3-Phospho-D-glycerate (R00024, EC 4.1.1.39). Catalysed by ribulose-bisphosphate carboxylase large chain: BD01_1640.
* 3-Phospho-D-glycerate <=> 3-Phospho-D-glyceroyl phosphate. ATP + 3-Phospho-D-glycerate <=> ADP + 3-Phospho-D-glyceroyl phosphate (R01512, EC 2.7.2.3). Catalysed by phosphoglycerate kinase: BD01_1068.
* 3-Phospho-D-glyceroyl phosphate <=> D-Glyceraldehyde 3-phosphate. D-Glyceraldehyde 3-phosphate + Orthophosphate + NAD+ <=> 3-Phospho-D-glyceroyl phosphate + NADH + H+ (R01061, EC 1.2.1.59). Catalysed by glyceraldehyde-3-phosphate dehydrogenase (NAD(P)+) (phosphorylating): BD01_0756.
* 3-Phospho-D-glyceroyl phosphate <=> D-Glyceraldehyde 3-phosphate. D-Glyceraldehyde 3-phosphate + Orthophosphate + NADP+ <=> 3-Phospho-D-glyceroyl phosphate + NADPH + H+ (R01063, EC 1.2.1.59). Catalysed by glyceraldehyde-3-phosphate dehydrogenase (NAD(P)+) (phosphorylating): BD01_0756.
* D-Glyceraldehyde 3-phosphate <=> Glycerone phosphate (R01015, EC 5.3.1.1). Catalysed by triosephosphate isomerase (TIM): BD01_1836.
* D-Glyceraldehyde 3-phosphate + Glycerone phosphate <=> D-Fructose 1,6-bisphosphate. D-Fructose 1,6-bisphosphate <=> Glycerone phosphate + D-Glyceraldehyde 3-phosphate (R01068, EC 4.1.2.13). Catalysed by fructose 1,6-bisphosphate aldolase/phosphatase: BD01_1963; fructose-bisphosphate aldolase, class I: BD01_0842.
* D-Fructose 1,6-bisphosphate <=> D-Fructose 6-phosphate. D-Fructose 1,6-bisphosphate + H2O <=> D-Fructose 6-phosphate + Orthophosphate (R00762, EC 3.1.3.11). Catalysed by fructose 1,6-bisphosphate aldolase/phosphatase: BD01_1963.
* D-Erythrose 4-phosphate + Glycerone phosphate <=> Sedoheptulose 1,7-bisphosphate. Sedoheptulose 1,7-bisphosphate <=> Glycerone phosphate + D-Erythrose 4-phosphate (R01829, EC 4.1.2.13). Catalysed by fructose-bisphosphate aldolase, class I: BD01_0842.
* Glycine <=> L-Serine. 5,10-Methylenetetrahydrofolate + Glycine + H2O <=> Tetrahydrofolate + L-Serine (R00945, EC 2.1.2.1). Catalysed by glycine hydroxymethyltransferase: BD01_0608.
* Hydroxypyruvate <=> D-Glycerate. D-Glycerate + NAD+ <=> Hydroxypyruvate + NADH + H+ (R01388, EC 1.1.1.26). Catalysed by glyoxylate reductase: BD01_0536, BD01_0635.
* D-Glycerate <=> 2-Phospho-D-glycerate. D-Glycerate + ATP <=> 2-Phospho-D-glycerate + ADP (R08572, EC 2.7.1.165). Catalysed by glycerate 2-kinase: BD01_1650.
* 2-Phospho-D-glycerate <=> Phosphoenolpyruvate. 2-Phospho-D-glycerate <=> Phosphoenolpyruvate + H2O (R00658, EC 4.2.1.11). Catalysed by enolase 1/2/3: BD01_1864, BD01_2196.
* D-Fructose 6-phosphate <=> alpha-D-Glucose 6-phosphate. alpha-D-Glucose 6-phosphate <=> D-Fructose 6-phosphate (R13199, EC 5.3.1.9). Catalysed by glucose-6-phosphate isomerase, archaeal: BD01_0150.
* alpha-D-Glucose 6-phosphate <=> beta-D-Glucose 6-phosphate (R02739, EC 5.3.1.9). Catalysed by glucose-6-phosphate isomerase, archaeal: BD01_0150.
* Coenzyme M 7-mercaptoheptanoylthreonine-phosphate heterodisulfide <=> Coenzyme B + Coenzyme M. Coenzyme B + Coenzyme M + 2 Reduced ferredoxin + 2 CO2 + 2 H+ <=> Coenzyme M 7-mercaptoheptanoylthreonine-phosphate heterodisulfide + 2 Oxidized ferredoxin + 2 Formate (R11944, EC 1.8.98.6). Catalysed by formate dehydrogenase (coenzyme F420) alpha subunit: BD01_0120, BD01_1760, BD01_1899.
* Acetate <=> Acetyl-CoA. ATP + Acetate + CoA <=> AMP + Diphosphate + Acetyl-CoA (R00235, EC 6.2.1.1). Catalysed by acetyl-CoA synthetase: BD01_0110.
* Maleic acid <=> Fumarate (R01087, EC 5.2.1.1). Catalysed by maleate isomerase: BD01_1046.
* D-Glyceraldehyde <=> D-Glycerate. D-Glyceraldehyde + H2O + Oxidized ferredoxin <=> D-Glycerate + H+ + Reduced ferredoxin (R08571, EC 1.2.7.5). Catalysed by aldehyde:ferredoxin oxidoreductase: BD01_0256, BD01_0977, BD01_1995.
* 3'-Phosphoadenylyl sulfate <=> Sulfite. Thioredoxin + 3'-Phosphoadenylyl sulfate <=> Thioredoxin disulfide + Sulfite + Adenosine 3',5'-bisphosphate (R02021, EC 1.8.4.8). Catalysed by phosphoadenosine phosphosulfate reductase: BD01_0620.
* Acetate <=> Acetyl-CoA. ATP + Acetate + CoA <=> ADP + Acetyl-CoA + Orthophosphate (R00229, EC 6.2.1.13). Catalysed by acetate---CoA ligase (ADP-forming) subunit alpha: BD01_0860, BD01_1056, BD01_1708, BD01_1800; acetate---CoA ligase (ADP-forming) subunit beta: BD01_0213, BD01_1055.
* Glycolate <=> Glyoxylate. Glycolate + NAD+ <=> Glyoxylate + NADH + H+ (R00717, EC 1.1.1.26). Catalysed by glyoxylate reductase: BD01_0536, BD01_0635.
* Pyruvate <=> Phosphoenolpyruvate. ATP + Pyruvate <=> ADP + Phosphoenolpyruvate (R00200, EC 2.7.1.40). Catalysed by pyruvate kinase: BD01_0552.
* Oxaloacetate <=> Phosphoenolpyruvate. GTP + Oxaloacetate <=> GDP + Phosphoenolpyruvate + CO2 (R00431, EC 4.1.1.32). Catalysed by phosphoenolpyruvate carboxykinase (GTP): BD01_0027.
* Oxaloacetate <=> Phosphoenolpyruvate. ITP + Oxaloacetate <=> IDP + Phosphoenolpyruvate + CO2 (R00726, EC 4.1.1.32). Catalysed by phosphoenolpyruvate carboxykinase (GTP): BD01_0027.
* L-Glutamate <=> L-Glutamine. 2 L-Glutamate + NADP+ <=> L-Glutamine + 2-Oxoglutarate + NADPH + H+ (R00114, EC 1.4.1.13). Catalysed by glutamate synthase (NADPH) small chain: BD01_0652, BD01_1683, BD01_1895, BD01_1980.
* L-Glutamate <=> 2-Oxoglutarate. L-Glutamate + NAD+ + H2O <=> 2-Oxoglutarate + Ammonia + NADH + H+ (R00243, EC 1.4.1.3). Catalysed by glutamate dehydrogenase (NAD(P)+): BD01_2263.
* 4-Aminobutanoate <=> Succinate semialdehyde. 4-Aminobutanoate + 2-Oxoglutarate <=> Succinate semialdehyde + L-Glutamate (R01648, EC 2.6.1.19). Catalysed by 4-aminobutyrate aminotransferase: BD01_0386, BD01_1869.
* L-Glutamate <=> L-Glutamyl-tRNA(Glu). tRNA(Glu) + L-Glutamate + ATP <=> L-Glutamyl-tRNA(Glu) + Diphosphate + AMP (R05578, EC 6.1.1.17). Catalysed by glutamyl-tRNA synthetase: BD01_0031.
* 3-Phospho-D-glycerate <=> 3-Phosphonooxypyruvate. 3-Phospho-D-glycerate + NAD+ <=> 3-Phosphonooxypyruvate + NADH + H+ (R01513, EC 1.1.1.95). Catalysed by D-3-phosphoglycerate dehydrogenase / 2-oxoglutarate reductase: BD01_1926.
* D-Glyceraldehyde 3-phosphate <=> 3-Phospho-D-glycerate. D-Glyceraldehyde 3-phosphate + NADP+ + H2O <=> 3-Phospho-D-glycerate + NADPH + H+ (R01058, EC 1.2.1.90). Catalysed by glyceraldehyde-3-phosphate dehydrogenase [NAD(P)+]: BD01_0877.
* D-Glyceraldehyde 3-phosphate <=> 3-Phospho-D-glycerate. D-Glyceraldehyde 3-phosphate + H2O + 2 Oxidized ferredoxin <=> 3-Phospho-D-glycerate + 2 H+ + 2 Reduced ferredoxin (R07159, EC 1.2.7.6). Catalysed by glyceraldehyde-3-phosphate dehydrogenase (ferredoxin): BD01_1964.
* D-Glyceraldehyde 3-phosphate <=> 3-Phospho-D-glycerate. D-Glyceraldehyde 3-phosphate + NAD+ + H2O <=> 3-Phospho-D-glycerate + NADH + H+ (R10860, EC 1.2.1.90). Catalysed by glyceraldehyde-3-phosphate dehydrogenase [NAD(P)+]: BD01_0877.
* D-Fructose 6-phosphate <=> D-Fructose 1,6-bisphosphate. ADP + D-Fructose 6-phosphate <=> AMP + D-Fructose 1,6-bisphosphate (R05805, EC 2.7.1.146). Catalysed by ADP-dependent phosphofructokinase/glucokinase: BD01_0151, BD01_1045.
* D-Ribose 5-phosphate <=> 5-Phospho-alpha-D-ribose 1-diphosphate. ATP + D-Ribose 5-phosphate <=> AMP + 5-Phospho-alpha-D-ribose 1-diphosphate (R01049, EC 2.7.6.1). Catalysed by ribose-phosphate pyrophosphokinase: BD01_1258.
* Glutaconyl-1-CoA <=> Crotonoyl-CoA. Glutaconyl-1-CoA <=> Crotonoyl-CoA + CO2 (R03028, EC 1.3.8.6, 7.2.4.5). Catalysed by carboxybiotin decarboxylase: BD01_2084; glutaconyl-CoA/methylmalonyl-CoA decarboxylase subunit gamma: BD01_2083; glutaconyl-CoA/methylmalonyl-CoA decarboxylase subunit delta: BD01_2082.
* L-Serine <=> 5,10-Methylenetetrahydromethanopterin. L-Serine + 5,6,7,8-Tetrahydromethanopterin <=> 5,10-Methylenetetrahydromethanopterin + Glycine + H2O (R09099, EC 2.1.2.1). Catalysed by glycine hydroxymethyltransferase: BD01_0608.
* 2-Phospho-D-glycerate <=> 3-Phospho-D-glycerate (R01518, EC 5.4.2.12). Catalysed by 2,3-bisphosphoglycerate-independent phosphoglycerate mutase: BD01_0264.
* alpha-D-Glucose 6-phosphate <=> beta-D-Fructose 6-phosphate (R02740, EC 5.3.1.9). Catalysed by glucose-6-phosphate isomerase, archaeal: BD01_0150.
* 4-Hydroxybenzoate <=> Phenol. 4-Hydroxybenzoate <=> Phenol + CO2 (R01238, EC 4.1.1.61). Catalysed by flavin prenyltransferase: BD01_0554.
* Formate <=> CO2. Formate + NAD+ <=> H+ + CO2 + NADH (R00519, EC 1.17.1.9). Catalysed by formate dehydrogenase iron-sulfur subunit: BD01_0121, BD01_1898.
* Formate <=> CO2. Formate + Coenzyme F420 <=> CO2 + Reduced coenzyme F420 (R10797, EC 1.17.98.3). Catalysed by formate dehydrogenase (coenzyme F420) alpha subunit: BD01_0120, BD01_1760, BD01_1899.
* Coenzyme F420 <=> Reduced coenzyme F420. Coenzyme F420 + Hydrogen <=> Reduced coenzyme F420 (R03025, EC 1.12.98.1). Catalysed by coenzyme F420 hydrogenase subunit alpha: BD01_1902; coenzyme F420 hydrogenase subunit beta: BD01_1900; coenzyme F420 hydrogenase subunit gamma: BD01_1901.
* Ammonia <=> L-Glutamine. ATP + L-Glutamate + Ammonia <=> ADP + Orthophosphate + L-Glutamine (R00253, EC 6.3.1.2). Catalysed by glutamine synthetase: BD01_1425.
* Polysulfide <=> Polysulfide + Hydrogen sulfide. Hydrogen + Polysulfide(n) <=> Hydrogen sulfide + Polysulfide(n-1) (R10390, EC 1.12.98.4). Catalysed by sulfhydrogenase subunit alpha: BD01_0437, BD01_2068; sulfhydrogenase subunit delta: BD01_0438, BD01_2067; sulfhydrogenase subunit gamma (sulfur reductase): BD01_0439, BD01_2066; sulfhydrogenase subunit beta (sulfur reductase): BD01_0440, BD01_2065.
* Hydrogen sulfide <=> Sulfur. Hydrogen sulfide + NAD+ <=> Sulfur + NADH + H+ (R10419, EC 1.8.1.18). Catalysed by CoA-dependent NAD(P)H sulfur oxidoreductase: BD01_0098.
* Hydrogen sulfide <=> Sulfur. Hydrogen sulfide + NADP+ <=> Sulfur + NADPH + H+ (R10438, EC 1.8.1.18). Catalysed by CoA-dependent NAD(P)H sulfur oxidoreductase: BD01_0098.
* Carbamoyl phosphate <=> Ammonia + CO2. ATP + Ammonia + HCO3- <=> ADP + Carbamoyl phosphate + H2O (R00150, EC 2.7.2.2). Catalysed by carbamate kinase: BD01_1966.
* D-Glucose 1-phosphate <=> UDP-glucose. UTP + D-Glucose 1-phosphate <=> Diphosphate + UDP-glucose (R00289, EC 2.7.7.9). Catalysed by UTP--glucose-1-phosphate uridylyltransferase: BD01_1331, BD01_1482.
* UDP-glucose <=> UDP-glucuronate. UDP-glucose + H2O + 2 NAD+ <=> UDP-glucuronate + 2 NADH + 2 H+ (R00286, EC 1.1.1.22). Catalysed by UDPglucose 6-dehydrogenase: BD01_1333, BD01_1481.
* O-Phospho-L-serine <=> L-Serine. O-Phospho-L-serine + H2O <=> L-Serine + Orthophosphate (R00582, EC 3.1.3.3). Catalysed by phosphoserine phosphatase: BD01_1138.
* D-Fructose 1-phosphate <=> Glycerone phosphate. D-Fructose 1-phosphate <=> Glycerone phosphate + D-Glyceraldehyde (R02568, EC 4.1.2.13). Catalysed by fructose 1,6-bisphosphate aldolase/phosphatase: BD01_1963; fructose-bisphosphate aldolase, class I: BD01_0842.
* beta-D-Glucose <=> beta-D-Glucose 6-phosphate. beta-D-Glucose + ADP <=> beta-D-Glucose 6-phosphate + AMP (R09086, EC 2.7.1.147). Catalysed by ADP-dependent phosphofructokinase/glucokinase: BD01_0151, BD01_1045.
* alpha-D-Glucose <=> alpha-D-Glucose 6-phosphate. alpha-D-Glucose + ADP <=> alpha-D-Glucose 6-phosphate + AMP (R09085, EC 2.7.1.147). Catalysed by ADP-dependent phosphofructokinase/glucokinase: BD01_0151, BD01_1045.
* D-Glucose 1-phosphate <=> alpha-D-Glucose 6-phosphate (R00959, EC 5.4.2.2). Catalysed by phosphomannomutase / phosphoglucomutase: BD01_0155.
* Benzoyl phosphate <=> Benzoate. Benzoyl phosphate + H2O <=> Benzoate + Orthophosphate (R01421, EC 3.6.1.7). Catalysed by acylphosphatase: BD01_1955.
* O-Phospho-L-homoserine <=> L-Threonine. O-Phospho-L-homoserine + H2O <=> L-Threonine + Orthophosphate (R01466, EC 4.2.3.1). Catalysed by threonine synthase: BD01_1233, BD01_1642, BD01_2223.
* L-Homoserine <=> L-Aspartate 4-semialdehyde. L-Homoserine + NAD+ <=> L-Aspartate 4-semialdehyde + NADH + H+ (R01773, EC 1.1.1.3). Catalysed by homoserine dehydrogenase: BD01_2086.
* L-Homoserine <=> L-Aspartate 4-semialdehyde. L-Homoserine + NADP+ <=> L-Aspartate 4-semialdehyde + NADPH + H+ (R01775, EC 1.1.1.3). Catalysed by homoserine dehydrogenase: BD01_2086.
* N-Succinyl-LL-2,6-diaminoheptanedioate <=> LL-2,6-Diaminoheptanedioate. N-Succinyl-LL-2,6-diaminoheptanedioate + H2O <=> Succinate + LL-2,6-Diaminoheptanedioate (R02734, EC 3.5.1.18). Catalysed by succinyl-diaminopimelate desuccinylase: BD01_1438.
* O-Phospho-L-serine <=> 3-Phosphonooxypyruvate. O-Phospho-L-serine + 2-Oxoglutarate <=> 3-Phosphonooxypyruvate + L-Glutamate (R04173, EC 2.6.1.52). Catalysed by phosphoserine transaminase: BD01_2055.
* 2,4-Diamino-6-nitrotoluene <=> 2,4-Diamino-6-hydroxylaminotoluene (R08034, EC 1.2.7.1). Catalysed by pyruvate ferredoxin oxidoreductase alpha subunit: BD01_1946; pyruvate ferredoxin oxidoreductase beta subunit: BD01_1947; pyruvate ferredoxin oxidoreductase delta subunit: BD01_1945; 2-oxoisovalerate/pyruvate ferredoxin oxidoreductase gamma subunit: BD01_1941.

[Modules complete in this genome]
* Pentose phosphate pathway, archaea, fructose-6P => ribose-5P (M00580)
* Sulfur reduction, sulfur => sulfide (M00986)

[Related pathways]
* Glycolysis / Gluconeogenesis; Citrate cycle (TCA cycle); Pentose phosphate pathway; Fructose and mannose metabolism; Purine metabolism; Glycine, serine and threonine metabolism; Lysine biosynthesis; Tyrosine metabolism; Phenylalanine metabolism; Benzoate degradation; Inositol phosphate metabolism; Pyruvate metabolism; Aminobenzoate degradation; Glyoxylate and dicarboxylate metabolism; Methane metabolism; Carbon fixation by Calvin cycle; Other carbon fixation pathways; Vitamin B6 metabolism; Nicotinate and nicotinamide metabolism; Nitrogen metabolism; Sulfur metabolism
